GCA_003479805.1 (dienerlab/2026_strain_course): UTP and CTP dephosphorylation II
Organism: an organism or community that the file does not name
3 reactions and 3 genes.

reaction | equation | compartment | EC | gene rule | PMID
rxn00062_c0: ATP phosphohydrolase (protein-secreting) | H2O + ATP => Phosphate + H+ + ADP | cytosol | 7.1.2.2 | QUHV01000017_1_19 or QUHV01000012_1_11 | -
rxn00410_c0: UTP:ammonia ligase(ADP-forming) | ATP + NH3 + UTP => Phosphate + 2 H+ + ADP + CTP | cytosol | 6.3.4.2 | QUHV01000005_1_25 | -
rxn00412_c0: UTP:L-glutamine amido-ligase (ADP-forming) | H2O + ATP + L-Glutamine + UTP => Phosphate + 2 H+ + ADP + L-Glutamate + CTP | cytosol | 6.3.4.2 | QUHV01000005_1_25 | -

Genes: QUHV01000017_1_19, QUHV01000012_1_11, QUHV01000005_1_25